Cardiolipin Biosynthesis CL(i-12:0/a-25:0/a-13:0/i-12:0)[rac] (SMP0371676)

Organism: Homo sapiens
Category: Metabolite Pathway / Metabolic

Summary:
Cardiolipin (CL) is an important component of the inner mitochondrial membrane where it constitutes about 20% of the total lipid composition. It is essential for the optimal function of numerous enzymes that are involved in mitochondrial energy metabolism (Wikipedia). Cardiolipin biosynthesis occurs mainly in the mitochondria, but there also exists an alternative synthesis route for CDP-diacylglycerol that takes place in the endoplasmic reticulum. This second route may supplement this pathway. All membrane-localized enzymes are coloured dark green in the image. First, dihydroxyacetone phosphate (or glycerone phosphate) from glycolysis is used by the cytosolic enzyme glycerol-3-phosphate dehydrogenase [NAD(+)] to synthesize sn-glycerol 3-phosphate. Second, the mitochondrial outer membrane enzyme glycerol-3-phosphate acyltransferase esterifies an acyl-group to the sn-1 position of sn-glycerol 3-phosphate to form 1-acyl-sn-glycerol 3-phosphate (lysophosphatidic acid or LPA). Third, the enzyme 1-acyl-sn-glycerol-3-phosphate acyltransferase converts LPA into phosphatidic acid (PA or 1,2-diacyl-sn-glycerol 3-phosphate) by esterifying an acyl-group to the sn-2 position of the glycerol backbone. PA is then transferred to the inner mitochondrial membrane to continue cardiolipin synthesis. Fourth, magnesium-dependent phosphatidate cytidylyltransferase catalyzes the conversion of PA into CDP-diacylglycerol. Fifth, CDP-diacylglycerol--glycerol-3-phosphate 3-phosphatidyltransferase synthesizes phosphatidylglycerophosphate (PGP). Sixth, phosphatidylglycerophosphatase and protein-tyrosine phosphatase dephosphorylates PGP to form phosphatidylglycerol (PG). Last, cardiolipin synthase catalyzes the synthesis of cardiolipin by transferring a phosphatidyl group from a second CDP-diacylglycerol to PG. It requires a divalent metal cation cofactor.

Reactions among these elements:
1. Dihydroxyacetone phosphate + NADH => Glycerol 3-phosphate + NAD; catalysed by Glycerol-3-phosphate dehydrogenase [NAD(+)], cytoplasmic (GPD1)
2. Isododecanoyl-CoA + Glycerol 3-phosphate => Coenzyme A + LysoPA(i-12:0/0:0); catalysed by Glycerol-3-phosphate acyltransferase (GPAM)
3. LysoPA(i-12:0/0:0) + Anteisopentacosanoyl-CoA => PA(i-12:0/a-25:0) + Coenzyme A; catalysed by 1-Acyl-sn-glycerol-3-phosphate acyltransferase epsilon (AGPAT5)
4. Cytidine triphosphate + PA(i-12:0/a-25:0) => Pyrophosphate + CDP-DG(i-12:0/a-25:0); catalysed by Phosphatidate cytidylyltransferase 2 (CDS2)
5. CDP-DG(i-12:0/a-25:0) + Glycerol 3-phosphate => PGP(i-12:0/a-25:0) + Cytidine monophosphate; catalysed by CDP-diacylglycerol--glycerol-3-phosphate 3-phosphatidyltransferase, mitochondrial (PGS1)

Proteins:
Glycerol-3-phosphate dehydrogenase [NAD(+)], cytoplasmic (GPD1, P21695); 1-Acyl-sn-glycerol-3-phosphate acyltransferase epsilon (AGPAT5, Q9NUQ2); Phosphatidate cytidylyltransferase 2 (CDS2, O95674); CDP-diacylglycerol--glycerol-3-phosphate 3-phosphatidyltransferase, mitochondrial (PGS1, Q32NB8); Phosphatidylglycerophosphatase and protein-tyrosine phosphatase 1 (PTPMT1, Q8WUK0); Cardiolipin synthase (CRLS1, Q9UJA2); Glycerol-3-phosphate acyltransferase

Genes in the diagram:
GPAM

Metabolites:
Anteisopentacosanoyl-CoA; CDP-DG(a-13:0/i-12:0); CDP-DG(i-12:0/a-25:0); Coenzyme A; Cytidine monophosphate; Cytidine triphosphate; Dihydroxyacetone phosphate; Glycerol 3-phosphate; Hydrogen Ion; Isododecanoyl-CoA; LysoPA(i-12:0/0:0); NAD; NADH; PA(i-12:0/a-25:0); PG(16:0/16:0); PGP(i-12:0/a-25:0); Phosphate; Pyrophosphate; Water

References:
PMID 16678169, PMID 21173190, PMID 22409430, PMID 16460752, PMID 24549054, PMID 7772607, PMID 14702039, PMID 17974005